Lactobacillus_casei_DSM_20011_=_JCM_1134_SEED_model (KayMug04/lcaseidsm20011-): Lysine biosynthesis
Organism: Lacticaseibacillus casei DSM 20011 = JCM 1134 = ATCC 393
8 reactions and 6 genes.
The model file names no subsystems; reactions are grouped by the subsystem or pathway that their identifiers have in BiGG, VMH, KEGG or MetaCyc, so a group may be only a fragment of its pathway.

reaction | equation | compartment | EC | gene rule | PMID
rxn03086_c0: Acetyl-L,L-diaminopimelate aminotransferase | 2-Oxoglutarate + N-acetyl-LL-2,6-diaminopimelate <=> L-Glutamate + L-2-Acetamido-6-oxopimelate | cytosol_0 | 2.6.1.- | fig|1423732.4.peg.332 or fig|1423732.4.peg.2172 | -
rxn03030_c0: Acetyl-CoA:L-2,3,4,5-tetrahydrodipicolinate N2-acetyltransferase | H2O + Acetyl-CoA + tetrahydrodipicolinate <=> CoA + L-2-Acetamido-6-oxopimelate | cytosol_0 | 2.3.1.89 | fig|1423732.4.peg.1929 | -
rxn01972_c0: N6-Acetyl-LL-2,6-diaminoheptanedioate amidohydrolase | H2O + N-acetyl-LL-2,6-diaminopimelate <=> Acetate + LL-2,6-Diaminopimelate | cytosol_0 | 3.5.1.47 | fig|1423732.4.peg.1930 | -
rxn01974_c0: LL-2,6-Diaminoheptanedioate 2-epimerase | LL-2,6-Diaminopimelate <=> meso-2,6-Diaminopimelate | cytosol_0 | 5.1.1.7 | fig|1423732.4.peg.1926 | -
rxn00313_c0: meso 2 6 diaminoheptanedioate carboxy lyase L lysine forming | H+ + meso-2,6-Diaminopimelate <=> CO2 + L-Lysine | cytosol_0 | 4.1.1.20 | fig|1423732.4.peg.1928 | -
rxn02011_c0: UDP N acetylmuramoyl L alanyl D glutamate L meso 2 6 diaminoheptanedioate gamma ligase ADP forming | ATP + meso-2,6-Diaminopimelate + UDP-N-acetylmuramoyl-L-alanyl-D-glutamate => ADP + Phosphate + H+ + UDP-N-acetylmuramoyl-L-alanyl-D-gamma-glutamyl-meso-2-6-diaminopimelate | cytosol_0 | 6.3.2.13 | unknown gene | -
rxn03164_c0: UDP N acetylmuramoyl L alanyl D glutamyl meso 2 6 diaminoheptanedioate D alanyl D alanine ligaseADP forming | ATP + Ala-Ala + UDP-N-acetylmuramoyl-L-alanyl-D-gamma-glutamyl-meso-2-6-diaminopimelate => ADP + Phosphate + H+ + UDP-N-acetylmuramoyl-L-alanyl-D-glutamyl-6-carboxy-L-lysyl-D-alanyl- D-alanine | cytosol_0 | 6.3.2.10, 6.3.2.15 | unknown gene | -
rxn03012_c0: rxn03012 | L-2-Amino-6-oxopimelate => H2O + H+ + tetrahydrodipicolinate | cytosol_0 | 3.5.99.- | unknown gene | -

Genes: fig|1423732.4.peg.332, fig|1423732.4.peg.2172, fig|1423732.4.peg.1929, fig|1423732.4.peg.1926, fig|1423732.4.peg.1930, fig|1423732.4.peg.1928